Lactobacillus reuteri strain KLR2003 (Tjmoutinho/Lactobacillus): Glycine, serine and threonine metabolism
Organism: Limosilactobacillus reuteri
12 reactions and 13 genes.
The model file names no subsystems; reactions are grouped by the subsystem or pathway that their identifiers have in BiGG, VMH, KEGG or MetaCyc, so a group may be only a fragment of its pathway.

- ATP + L-Aspartate <-> ADP + 4-Phospho-L-aspartate in the cytosol. ATP:L-aspartate 4-phosphotransferase (EC 2.7.2.4), encoded by 1598_._297_._peg_._1657.
- NADPH + H+ + 4-Phospho-L-aspartate -> NADP + Phosphate + L-Aspartate4-semialdehyde in the cytosol. L-Aspartate-4-semialdehyde:NADP+ oxidoreductase (phosphorylating) (EC 1.2.1.11), encoded by 1598_._297_._peg_._1664 or 1598_._297_._peg_._1664.
- ATP + Glycerate <-> ADP + H+ + 3-Phosphoglycerate in the cytosol. ATP:(R)-glycerate 3-phosphotransferase (EC 2.7.1.31), encoded by 1598_._297_._peg_._2080.
- NADP + Choline <-> NADPH + H+ + Betaine aldehyde in the cytosol. rxn12191 (EC 1.1.1.-, 1.1.1.1), encoded by 1598_._297_._peg_._1037 or 1598_._297_._peg_._729 or 1598_._297_._peg_._914.
- NAD + Choline <-> NADH + H+ + Betaine aldehyde in the cytosol. choline dehydrogenase (EC 1.1.1.1), encoded by 1598_._297_._peg_._1037 or 1598_._297_._peg_._729 or 1598_._297_._peg_._914.
- H2O + Cystathionine -> NH3 + L-Cysteine + 2-Oxobutyrate in the cytosol. L-cystathionine cysteine-lyase (deaminating; 2-oxobutanoate-forming) (EC 4.4.1.1), encoded by 1598_._297_._peg_._2029.
- L-Serine + H+ + H2S <-> H2O + L-Cysteine in the cytosol. L-serine hydro-lyase (adding hydrogen sulfide, L-cysteine-forming) (EC 4.2.1.22), encoded by 1598_._297_._peg_._967.
- Glycine + Acetaldehyde -> L-Threonine in the cytosol. L-threonine acetaldehyde-lyase (glycine-forming) (EC 4.1.2.5), no gene assigned.
- L-Serine -> NH3 + Pyruvate in the cytosol. L-serine ammonia-lyase (EC 4.2.1.13, 4.3.1.17, 4.3.1.19), encoded by 1598_._297_._peg_._1182 and 1598_._297_._peg_._1183.
- H2O + Glycine + 5-10-Methylenetetrahydrofolate <-> L-Serine + Tetrahydrofolate in the cytosol. 5,10-Methylenetetrahydrofolate:glycine hydroxymethyltransferase (EC 2.1.2.1), encoded by 1598_._297_._peg_._1745.
- L-Serine + Indoleglycerol phosphate -> H2O + L-Tryptophan + Glyceraldehyde3-phosphate in the cytosol. L-serine hydro-lyase [adding 1-C-(indol-3-yl)glycerol 3-phosphate; L-tryptophan and glyceraldehyde-3-phosphate-forming] (EC 4.2.1.20), encoded by 1598_._297_._peg_._449.
- Tetrahydrofolate + S-Aminomethyldihydrolipoylprotein -> NH3 + 5-10-Methylenetetrahydrofolate + Dihydrolipolprotein in the cytosol. S-aminomethyldihydrolipoylprotein:(6S)-tetrahydrofolate aminomethyltransferase (ammonia-forming) (EC 2.1.2.10), encoded by 1598_._297_._peg_._335.